A KEGG organism pathway
Organism: Streptomyces hundungensis (Prokaryotes > Bacteria > Actinomycetota > Streptomyces)
Projected from a reference pathway through KEGG orthologs, so not all of it need apply to this organism.

Reaction sequence 1 (genes listed for only part of it):
(1) Palmitoyl-CoA => trans-Hexadec-2-enoyl-CoA. Palmitoyl-CoA + FAD <=> trans-Hexadec-2-enoyl-CoA + FADH2 (R01279, EC 1.3.8.7, 1.3.8.8). Catalysed by acyl-CoA dehydrogenase: mmgC_1 (DWB77_00856), DWB77_01870, bbsG (DWB77_06036), DWB77_07008; long-chain-acyl-CoA dehydrogenase: mmgC_3 (DWB77_01438), acrC (DWB77_04921).
(2) trans-Hexadec-2-enoyl-CoA <=> (S)-3-Hydroxyhexadecanoyl-CoA. (S)-3-Hydroxyhexadecanoyl-CoA <=> trans-Hexadec-2-enoyl-CoA + H2O (R04738, EC 4.2.1.17). Catalysed by enoyl-CoA hydratase: crt_1 (DWB77_02439); 3-hydroxyacyl-CoA dehydrogenase / enoyl-CoA hydratase / 3-hydroxybutyryl-CoA epimerase: fadJ_1 (DWB77_01436).
(3) (S)-3-Hydroxyhexadecanoyl-CoA <=> 3-Oxopalmitoyl-CoA. (S)-3-Hydroxyhexadecanoyl-CoA + NAD+ <=> 3-Oxopalmitoyl-CoA + NADH + H+ (R04737, EC 1.1.1.35). Catalysed by 3-hydroxyacyl-CoA dehydrogenase / enoyl-CoA hydratase / 3-hydroxybutyryl-CoA epimerase: fadJ_1.
(4) 3-Oxopalmitoyl-CoA <=> Tetradecanoyl-CoA + Acetyl-CoA. Tetradecanoyl-CoA + Acetyl-CoA <=> CoA + 3-Oxopalmitoyl-CoA (R03991, EC 2.3.1.16). Catalysed by acetyl-CoA acyltransferase: paaJ (DWB77_01848), fadA5_1 (DWB77_05377), pcaF_2 (DWB77_05397), fadA5_2 (DWB77_05709).
(5) Tetradecanoyl-CoA => trans-Tetradec-2-enoyl-CoA. Tetradecanoyl-CoA + FAD <=> trans-Tetradec-2-enoyl-CoA + FADH2 (R03990, EC 1.3.8.7, 1.3.8.8). Catalysed by acyl-CoA dehydrogenase: mmgC_1, DWB77_01870, bbsG, DWB77_07008; long-chain-acyl-CoA dehydrogenase: mmgC_3, acrC.
(6) trans-Tetradec-2-enoyl-CoA <=> (S)-3-Hydroxytetradecanoyl-CoA. (S)-3-Hydroxytetradecanoyl-CoA <=> trans-Tetradec-2-enoyl-CoA + H2O (R04740, EC 4.2.1.17). Catalysed by enoyl-CoA hydratase: crt_1; 3-hydroxyacyl-CoA dehydrogenase / enoyl-CoA hydratase / 3-hydroxybutyryl-CoA epimerase: fadJ_1.
(7) (S)-3-Hydroxytetradecanoyl-CoA <=> 3-Oxotetradecanoyl-CoA. (S)-3-Hydroxytetradecanoyl-CoA + NAD+ <=> 3-Oxotetradecanoyl-CoA + NADH (R04739, EC 1.1.1.35). Catalysed by 3-hydroxyacyl-CoA dehydrogenase / enoyl-CoA hydratase / 3-hydroxybutyryl-CoA epimerase: fadJ_1.
(8) 3-Oxotetradecanoyl-CoA <=> Lauroyl-CoA + Acetyl-CoA. Lauroyl-CoA + Acetyl-CoA <=> CoA + 3-Oxotetradecanoyl-CoA (R03858, EC 2.3.1.16). Catalysed by acetyl-CoA acyltransferase: paaJ, fadA5_1, pcaF_2, fadA5_2.
(9) Lauroyl-CoA => 2-trans-Dodecenoyl-CoA. Lauroyl-CoA + FAD <=> 2-trans-Dodecenoyl-CoA + FADH2 (R03857, EC 1.3.8.7, 1.3.8.8). Catalysed by acyl-CoA dehydrogenase: mmgC_1, DWB77_01870, bbsG, DWB77_07008; long-chain-acyl-CoA dehydrogenase: mmgC_3, acrC.
(10) 2-trans-Dodecenoyl-CoA <=> (S)-3-Hydroxydodecanoyl-CoA. (S)-3-Hydroxydodecanoyl-CoA <=> 2-trans-Dodecenoyl-CoA + H2O (R04170, EC 4.2.1.17). Catalysed by enoyl-CoA hydratase: crt_1; 3-hydroxyacyl-CoA dehydrogenase / enoyl-CoA hydratase / 3-hydroxybutyryl-CoA epimerase: fadJ_1.
(11) (S)-3-Hydroxydodecanoyl-CoA <=> 3-Oxododecanoyl-CoA. (S)-3-Hydroxydodecanoyl-CoA + NAD+ <=> 3-Oxododecanoyl-CoA + NADH + H+ (R04741, EC 1.1.1.35). Catalysed by 3-hydroxyacyl-CoA dehydrogenase / enoyl-CoA hydratase / 3-hydroxybutyryl-CoA epimerase: fadJ_1.
(12) 3-Oxododecanoyl-CoA <=> Decanoyl-CoA + Acetyl-CoA. Decanoyl-CoA + Acetyl-CoA <=> CoA + 3-Oxododecanoyl-CoA (R04742, EC 2.3.1.16). Catalysed by acetyl-CoA acyltransferase: paaJ, fadA5_1, pcaF_2, fadA5_2.
(13) Decanoyl-CoA => trans-Dec-2-enoyl-CoA. Decanoyl-CoA + FAD <=> trans-Dec-2-enoyl-CoA + FADH2 (R04754, EC 1.3.8.7, 1.3.8.8). Catalysed by acyl-CoA dehydrogenase: mmgC_1, DWB77_01870, bbsG, DWB77_07008; long-chain-acyl-CoA dehydrogenase: mmgC_3, acrC.
(14) trans-Dec-2-enoyl-CoA <=> (S)-Hydroxydecanoyl-CoA. (S)-Hydroxydecanoyl-CoA <=> trans-Dec-2-enoyl-CoA + H2O (R04744, EC 4.2.1.17). Catalysed by enoyl-CoA hydratase: crt_1; 3-hydroxyacyl-CoA dehydrogenase / enoyl-CoA hydratase / 3-hydroxybutyryl-CoA epimerase: fadJ_1.
(15) (S)-Hydroxydecanoyl-CoA <=> 3-Oxodecanoyl-CoA. Reaction R04743. No gene is listed for this step.
(16) 3-Oxodecanoyl-CoA <=> Octanoyl-CoA + Acetyl-CoA. Octanoyl-CoA + Acetyl-CoA <=> CoA + 3-Oxodecanoyl-CoA (R03778, EC 2.3.1.16). Catalysed by acetyl-CoA acyltransferase: paaJ, fadA5_1, pcaF_2, fadA5_2.
(17) Octanoyl-CoA => trans-Oct-2-enoyl-CoA. Octanoyl-CoA + FAD <=> trans-Oct-2-enoyl-CoA + FADH2 (R03777, EC 1.3.8.7, 1.3.8.8). Catalysed by acyl-CoA dehydrogenase: mmgC_1, DWB77_01870, bbsG, DWB77_07008; long-chain-acyl-CoA dehydrogenase: mmgC_3, acrC.
(18) trans-Oct-2-enoyl-CoA <=> (S)-3-Hydroxyoctanoyl-CoA. (S)-3-Hydroxyoctanoyl-CoA <=> trans-Oct-2-enoyl-CoA + H2O (R04746, EC 4.2.1.17). Catalysed by enoyl-CoA hydratase: crt_1; 3-hydroxyacyl-CoA dehydrogenase / enoyl-CoA hydratase / 3-hydroxybutyryl-CoA epimerase: fadJ_1.
(19) (S)-3-Hydroxyoctanoyl-CoA <=> 3-Oxooctanoyl-CoA. (S)-3-Hydroxyoctanoyl-CoA + NAD+ <=> 3-Oxooctanoyl-CoA + NADH + H+ (R04745, EC 1.1.1.35). Catalysed by 3-hydroxyacyl-CoA dehydrogenase / enoyl-CoA hydratase / 3-hydroxybutyryl-CoA epimerase: fadJ_1.
(20) 3-Oxooctanoyl-CoA <=> Hexanoyl-CoA + Acetyl-CoA. Hexanoyl-CoA + Acetyl-CoA <=> CoA + 3-Oxooctanoyl-CoA (R04747, EC 2.3.1.16). Catalysed by acetyl-CoA acyltransferase: paaJ, fadA5_1, pcaF_2, fadA5_2.
(21) Hexanoyl-CoA => trans-Hex-2-enoyl-CoA. Hexanoyl-CoA + FAD <=> trans-Hex-2-enoyl-CoA + FADH2 (R04751, EC 1.3.8.7, 1.3.8.8). Catalysed by acyl-CoA dehydrogenase: mmgC_1, DWB77_01870, bbsG, DWB77_07008; long-chain-acyl-CoA dehydrogenase: mmgC_3, acrC.
(22) trans-Hex-2-enoyl-CoA <=> (S)-Hydroxyhexanoyl-CoA. (S)-Hydroxyhexanoyl-CoA <=> trans-Hex-2-enoyl-CoA + H2O (R04749, EC 4.2.1.17). Catalysed by enoyl-CoA hydratase: crt_1; 3-hydroxyacyl-CoA dehydrogenase / enoyl-CoA hydratase / 3-hydroxybutyryl-CoA epimerase: fadJ_1.
(23) (S)-Hydroxyhexanoyl-CoA <=> 3-Oxohexanoyl-CoA. (S)-Hydroxyhexanoyl-CoA + NAD+ <=> 3-Oxohexanoyl-CoA + NADH + H+ (R04748, EC 1.1.1.35). Catalysed by 3-hydroxyacyl-CoA dehydrogenase / enoyl-CoA hydratase / 3-hydroxybutyryl-CoA epimerase: fadJ_1.
(24) 3-Oxohexanoyl-CoA <=> Butanoyl-CoA + Acetyl-CoA. Acetyl-CoA + Butanoyl-CoA <=> CoA + 3-Oxohexanoyl-CoA (R01177, EC 2.3.1.16, 2.3.1.9). Catalysed by acetyl-CoA C-acetyltransferase: fadA_1 (DWB77_01437), DWB77_02522, thlA (DWB77_04593), DWB77_06664, DWB77_06860; acetyl-CoA acyltransferase: paaJ, fadA5_1, pcaF_2, fadA5_2.
(25) Butanoyl-CoA <=> Crotonoyl-CoA. Butanoyl-CoA + FAD <=> FADH2 + Crotonoyl-CoA (R01175, EC 1.3.8.7). Catalysed by acyl-CoA dehydrogenase: mmgC_1, DWB77_01870, bbsG, DWB77_07008.
(26) Crotonoyl-CoA <=> (S)-3-Hydroxybutanoyl-CoA. (S)-3-Hydroxybutanoyl-CoA <=> Crotonoyl-CoA + H2O (R03026, EC 4.2.1.17). Catalysed by enoyl-CoA hydratase: crt_1; 3-hydroxyacyl-CoA dehydrogenase / enoyl-CoA hydratase / 3-hydroxybutyryl-CoA epimerase: fadJ_1.
(27) (S)-3-Hydroxybutanoyl-CoA <=> Acetoacetyl-CoA. (S)-3-Hydroxybutanoyl-CoA + NAD+ <=> Acetoacetyl-CoA + NADH + H+ (R01975, EC 1.1.1.35). Catalysed by 3-hydroxyacyl-CoA dehydrogenase / enoyl-CoA hydratase / 3-hydroxybutyryl-CoA epimerase: fadJ_1.
(28) Acetoacetyl-CoA <=> Acetyl-CoA. 2 Acetyl-CoA <=> CoA + Acetoacetyl-CoA (R00238, EC 2.3.1.16, 2.3.1.9). Catalysed by acetyl-CoA C-acetyltransferase: fadA_1, DWB77_02522, thlA, DWB77_06664, DWB77_06860; acetyl-CoA acyltransferase: paaJ, fadA5_1, pcaF_2, fadA5_2.

Reaction sequence 2 (genes listed for only part of it):
(1) Acetyl-CoA => Malonyl-CoA. ATP + Acetyl-CoA + HCO3- <=> ADP + Orthophosphate + Malonyl-CoA (R00742, EC 6.4.1.2). Catalysed by acetyl-CoA/propionyl-CoA/long-chain acyl-CoA carboxylase, biotin carboxylase, biotin carboxyl carrier protein: accC (DWB77_02994).
(2) Malonyl-CoA => Malonyl-[acyl-carrier protein]. Malonyl-CoA + Acyl-carrier protein <=> CoA + Malonyl-[acyl-carrier protein] (R01626, EC 2.3.1.39). Catalysed by [acyl-carrier-protein] S-malonyltransferase: fabD_1 (DWB77_00790), fabD_2 (DWB77_05310).
(3) From the substrate of step 1: Acetyl-CoA => Acetyl-[acyl-carrier protein]. Reaction R01624. No gene is listed for this step.
(4) Acetyl-[acyl-carrier protein] + Malonyl-[acyl-carrier protein] => Acetoacetyl-[acp]. Acetyl-[acyl-carrier protein] + Malonyl-[acyl-carrier protein] <=> Acetoacetyl-[acp] + CO2 + Acyl-carrier protein (R04355, EC 2.3.1.179). Catalysed by 3-oxoacyl-[acyl-carrier-protein] synthase II: fabF_3 (DWB77_00795), fabF_5 (DWB77_02852), fabF_6 (DWB77_05307), kasB (DWB77_05837), fabF_7 (DWB77_06059), fabF_8 (DWB77_06871), fabF_9 (DWB77_07410).
  Alternative to steps 3-4: Acetyl-CoA + Malonyl-[acyl-carrier protein] => Acetoacetyl-[acp]. Acetyl-CoA + Malonyl-[acyl-carrier protein] <=> Acetoacetyl-[acp] + CoA + CO2 (R10707, EC 2.3.1.180). Catalysed by 3-oxoacyl-[acyl-carrier-protein] synthase III: fabH_1 (DWB77_00549), fabH_2 (DWB77_01521), fabH_3 (DWB77_02843), fabH_4 (DWB77_04698), fabH_5 (DWB77_04707), DWB77_05160, fabH_6 (DWB77_05309).

Further reactions:
  Acetoacetyl-[acp] => (3R)-3-Hydroxybutanoyl-[acyl-carrier protein]. (3R)-3-Hydroxybutanoyl-[acyl-carrier protein] + NADP+ <=> Acetoacetyl-[acp] + NADPH + H+ (R04533, EC 1.1.1.100). Catalysed by 3-oxoacyl-[acyl-carrier protein] reductase: bdcA_1 (DWB77_00462), fabG_2 (DWB77_00515), fabG_3 (DWB77_00791), bdcA_2 (DWB77_01682), budC (DWB77_02154), fabG_6 (DWB77_02846), fabG_9 (DWB77_05885), fabG1_2 (DWB77_05909), novJ (DWB77_06405), fabG_12 (DWB77_07095), fabG_13 (DWB77_07112), fabG_14 (DWB77_07161).
  (3R)-3-Hydroxybutanoyl-[acyl-carrier protein] => But-2-enoyl-[acyl-carrier protein]. (3R)-3-Hydroxybutanoyl-[acyl-carrier protein] <=> But-2-enoyl-[acyl-carrier protein] + H2O (R04428, EC 4.2.1.59). Catalysed by 3-hydroxyacyl-[acyl-carrier-protein] dehydratase: fabZ_1 (DWB77_00793), fabZ_2 (DWB77_02847), DWB77_02848.
  Butyryl-[acp] + Malonyl-[acyl-carrier protein] => 3-Oxohexanoyl-[acp]. Butyryl-[acp] + Malonyl-[acyl-carrier protein] <=> 3-Oxohexanoyl-[acp] + CO2 + Acyl-carrier protein (R04952, EC 2.3.1.179). Catalysed by 3-oxoacyl-[acyl-carrier-protein] synthase II: fabF_3, fabF_5, fabF_6, kasB, fabF_7, fabF_8, fabF_9.
  3-Oxohexanoyl-[acp] => (3R)-3-Hydroxyhexanoyl-[acyl-carrier protein]. (3R)-3-Hydroxyhexanoyl-[acyl-carrier protein] + NADP+ <=> 3-Oxohexanoyl-[acp] + NADPH + H+ (R04953, EC 1.1.1.100). Catalysed by 3-oxoacyl-[acyl-carrier protein] reductase: bdcA_1, fabG_2, fabG_3, bdcA_2, budC, fabG_6, fabG_9, fabG1_2, novJ, fabG_12, fabG_13, fabG_14.
  (3R)-3-Hydroxyhexanoyl-[acyl-carrier protein] => trans-Hex-2-enoyl-[acp]. (3R)-3-Hydroxyhexanoyl-[acyl-carrier protein] <=> trans-Hex-2-enoyl-[acp] + H2O (R04954, EC 4.2.1.59). Catalysed by 3-hydroxyacyl-[acyl-carrier-protein] dehydratase: fabZ_1, fabZ_2, DWB77_02848.
  Hexanoyl-[acp] + Malonyl-[acyl-carrier protein] => 3-Oxooctanoyl-[acp]. Hexanoyl-[acp] + Malonyl-[acyl-carrier protein] <=> 3-Oxooctanoyl-[acp] + CO2 + Acyl-carrier protein (R04957, EC 2.3.1.179). Catalysed by 3-oxoacyl-[acyl-carrier-protein] synthase II: fabF_3, fabF_5, fabF_6, kasB, fabF_7, fabF_8, fabF_9.
  3-Oxooctanoyl-[acp] => (3R)-3-Hydroxyoctanoyl-[acyl-carrier protein]. (3R)-3-Hydroxyoctanoyl-[acyl-carrier protein] + NADP+ <=> 3-Oxooctanoyl-[acp] + NADPH + H+ (R04536, EC 1.1.1.100). Catalysed by 3-oxoacyl-[acyl-carrier protein] reductase: bdcA_1, fabG_2, fabG_3, bdcA_2, budC, fabG_6, fabG_9, fabG1_2, novJ, fabG_12, fabG_13, fabG_14.
  (3R)-3-Hydroxyoctanoyl-[acyl-carrier protein] => trans-Oct-2-enoyl-[acp]. (3R)-3-Hydroxyoctanoyl-[acyl-carrier protein] <=> trans-Oct-2-enoyl-[acp] + H2O (R04537, EC 4.2.1.59). Catalysed by 3-hydroxyacyl-[acyl-carrier-protein] dehydratase: fabZ_1, fabZ_2, DWB77_02848.
  Octanoyl-[acp] + Malonyl-[acyl-carrier protein] => 3-Oxodecanoyl-[acp]. Octanoyl-[acp] + Malonyl-[acyl-carrier protein] <=> 3-Oxodecanoyl-[acp] + CO2 + Acyl-carrier protein (R04960, EC 2.3.1.179). Catalysed by 3-oxoacyl-[acyl-carrier-protein] synthase II: fabF_3, fabF_5, fabF_6, kasB, fabF_7, fabF_8, fabF_9.
  3-Oxodecanoyl-[acp] => (3R)-3-Hydroxydecanoyl-[acyl-carrier protein]. (3R)-3-Hydroxydecanoyl-[acyl-carrier protein] + NADP+ <=> 3-Oxodecanoyl-[acp] + NADPH (R04534, EC 1.1.1.100). Catalysed by 3-oxoacyl-[acyl-carrier protein] reductase: bdcA_1, fabG_2, fabG_3, bdcA_2, budC, fabG_6, fabG_9, fabG1_2, novJ, fabG_12, fabG_13, fabG_14.
  (3R)-3-Hydroxydecanoyl-[acyl-carrier protein] => trans-Dec-2-enoyl-[acp]. (3R)-3-Hydroxydecanoyl-[acyl-carrier protein] <=> trans-Dec-2-enoyl-[acp] + H2O (R04535, EC 4.2.1.59). Catalysed by 3-hydroxyacyl-[acyl-carrier-protein] dehydratase: fabZ_1, fabZ_2, DWB77_02848.
  Decanoyl-[acp] + Malonyl-[acyl-carrier protein] => 3-Oxododecanoyl-[acp]. Decanoyl-[acp] + Malonyl-[acyl-carrier protein] <=> 3-Oxododecanoyl-[acp] + CO2 + Acyl-carrier protein (R04963, EC 2.3.1.179). Catalysed by 3-oxoacyl-[acyl-carrier-protein] synthase II: fabF_3, fabF_5, fabF_6, kasB, fabF_7, fabF_8, fabF_9.
  3-Oxododecanoyl-[acp] => (3R)-3-Hydroxydodecanoyl-[acyl-carrier protein]. (3R)-3-Hydroxydodecanoyl-[acyl-carrier protein] + NADP+ <=> 3-Oxododecanoyl-[acp] + NADPH + H+ (R04964, EC 1.1.1.100). Catalysed by 3-oxoacyl-[acyl-carrier protein] reductase: bdcA_1, fabG_2, fabG_3, bdcA_2, budC, fabG_6, fabG_9, fabG1_2, novJ, fabG_12, fabG_13, fabG_14.
  (3R)-3-Hydroxydodecanoyl-[acyl-carrier protein] => trans-Dodec-2-enoyl-[acp]. (3R)-3-Hydroxydodecanoyl-[acyl-carrier protein] <=> trans-Dodec-2-enoyl-[acp] + H2O (R04965, EC 4.2.1.59). Catalysed by 3-hydroxyacyl-[acyl-carrier-protein] dehydratase: fabZ_1, fabZ_2, DWB77_02848.
  Dodecanoyl-[acyl-carrier protein] + Malonyl-[acyl-carrier protein] => 3-Oxotetradecanoyl-[acp]. Dodecanoyl-[acyl-carrier protein] + Malonyl-[acyl-carrier protein] <=> 3-Oxotetradecanoyl-[acp] + CO2 + Acyl-carrier protein (R04726, EC 2.3.1.179). Catalysed by 3-oxoacyl-[acyl-carrier-protein] synthase II: fabF_3, fabF_5, fabF_6, kasB, fabF_7, fabF_8, fabF_9.
  3-Oxotetradecanoyl-[acp] => (3R)-3-Hydroxytetradecanoyl-[acyl-carrier protein]. (3R)-3-Hydroxytetradecanoyl-[acyl-carrier protein] + NADP+ <=> 3-Oxotetradecanoyl-[acp] + NADPH + H+ (R04566, EC 1.1.1.100). Catalysed by 3-oxoacyl-[acyl-carrier protein] reductase: bdcA_1, fabG_2, fabG_3, bdcA_2, budC, fabG_6, fabG_9, fabG1_2, novJ, fabG_12, fabG_13, fabG_14.
  (3R)-3-Hydroxytetradecanoyl-[acyl-carrier protein] => trans-Tetradec-2-enoyl-[acp]. (3R)-3-Hydroxytetradecanoyl-[acyl-carrier protein] <=> trans-Tetradec-2-enoyl-[acp] + H2O (R04568, EC 4.2.1.59). Catalysed by 3-hydroxyacyl-[acyl-carrier-protein] dehydratase: fabZ_1, fabZ_2, DWB77_02848.
  Tetradecanoyl-[acp] + Malonyl-[acyl-carrier protein] => 3-Oxohexadecanoyl-[acp]. Tetradecanoyl-[acp] + Malonyl-[acyl-carrier protein] <=> 3-Oxohexadecanoyl-[acp] + CO2 + Acyl-carrier protein (R04968, EC 2.3.1.179). Catalysed by 3-oxoacyl-[acyl-carrier-protein] synthase II: fabF_3, fabF_5, fabF_6, kasB, fabF_7, fabF_8, fabF_9.
  3-Oxohexadecanoyl-[acp] => (3R)-3-Hydroxypalmitoyl-[acyl-carrier protein]. (3R)-3-Hydroxypalmitoyl-[acyl-carrier protein] + NADP+ <=> 3-Oxohexadecanoyl-[acp] + NADPH + H+ (R04543, EC 1.1.1.100). Catalysed by 3-oxoacyl-[acyl-carrier protein] reductase: bdcA_1, fabG_2, fabG_3, bdcA_2, budC, fabG_6, fabG_9, fabG1_2, novJ, fabG_12, fabG_13, fabG_14.
  (3R)-3-Hydroxypalmitoyl-[acyl-carrier protein] => trans-Hexadec-2-enoyl-[acp]. (3R)-3-Hydroxypalmitoyl-[acyl-carrier protein] <=> trans-Hexadec-2-enoyl-[acp] + H2O (R04544, EC 4.2.1.59). Catalysed by 3-hydroxyacyl-[acyl-carrier-protein] dehydratase: fabZ_1, fabZ_2, DWB77_02848.
  Hexadecanoic acid => Palmitoyl-CoA. ATP + Hexadecanoic acid + CoA <=> AMP + Palmitoyl-CoA + Diphosphate (R01280, EC 6.2.1.3). Catalysed by long-chain-fatty-acid---CoA ligase: DWB77_00781, DWB77_01533, DWB77_03346, lcfB_3 (DWB77_05167), DWB77_05189, DWB77_05596, fadD (DWB77_06034), DWB77_06656, fadK_2 (DWB77_07408).
  Hexadecanoyl-[acp] => 3-Oxostearoyl-[acp]. Hexadecanoyl-[acp] + Malonyl-[acyl-carrier protein] <=> 3-Oxostearoyl-[acp] + Acyl-carrier protein + CO2 (R07762, EC 2.3.1.179). Catalysed by 3-oxoacyl-[acyl-carrier-protein] synthase II: fabF_3, fabF_5, fabF_6, kasB, fabF_7, fabF_8, fabF_9.
  3-Oxostearoyl-[acp] => (3R)-3-Hydroxyoctadecanoyl-[acyl-carrier protein]. 3-Oxostearoyl-[acp] + NADPH + H+ <=> (3R)-3-Hydroxyoctadecanoyl-[acyl-carrier protein] + NADP+ (R07763, EC 1.1.1.100). Catalysed by 3-oxoacyl-[acyl-carrier protein] reductase: bdcA_1, fabG_2, fabG_3, bdcA_2, budC, fabG_6, fabG_9, fabG1_2, novJ, fabG_12, fabG_13, fabG_14.
  (3R)-3-Hydroxyoctadecanoyl-[acyl-carrier protein] => (2E)-Octadecenoyl-[acp]. (3R)-3-Hydroxyoctadecanoyl-[acyl-carrier protein] <=> (2E)-Octadecenoyl-[acp] + H2O (R07764, EC 2.3.1.-, 4.2.1.-). Catalysed by 3-hydroxyacyl-[acyl-carrier-protein] dehydratase: fabZ_1, fabZ_2, DWB77_02848.
  Links Octadecanoyl-[acyl-carrier protein] and Oleoyl-[acyl-carrier protein]. Octadecanoyl-[acyl-carrier protein] + 2 Reduced ferredoxin + Oxygen + 2 H+ <=> Oleoyl-[acyl-carrier protein] + 2 Oxidized ferredoxin + 2 H2O (R03370, EC 1.14.19.2). Catalysed by acyl-[acyl-carrier protein] desaturase: desA1 (DWB77_01446).
  Links Stearoyl-CoA and Oleoyl-CoA. Stearoyl-CoA + 2 Ferrocytochrome b5 + Oxygen + 2 H+ <=> Oleoyl-CoA + 2 Ferricytochrome b5 + 2 H2O (R02222, EC 1.14.19.1). Catalysed by stearoyl-CoA desaturase (Delta-9 desaturase): DWB77_00532, DWB77_04542.
  Links Stearoyl-CoA and Oleoyl-CoA. Stearoyl-CoA + NADPH + H+ + Oxygen <=> Oleoyl-CoA + NADP+ + 2 H2O (R12048, EC 1.14.19.-). Catalysed by NADPH-dependent stearoyl-CoA 9-desaturase: desA3_1 (DWB77_01927); stearoyl-CoA 9-desaturase NADPH oxidoreductase: DWB77_01926.

The pathway described above: Fatty acid metabolism - Streptomyces hundungensis
KEGG pathway shun01212
Class: Pathway map

Modules complete in this genome:
  beta-Oxidation, acyl-CoA synthesis (M00086)
  beta-Oxidation (M00087)
